One subsystem of Model Exported from COBRA Toolbox (emilpaulitz/PCM), a genome-scale metabolic model of an organism or community that the file does not name: 6 reactions and 6 genes.

reaction | equation | compartment | EC | gene rule | PMID
glycerol:NAD+ oxidoreductase | NAD+ + Glycerol => NADH + H+, proton + D-Glyceraldehyde | chloroplast | 1.1.1.21, 1.1.1.72 | lcl_NC_029260.1_prot_XP_015640121.1_2175 | -
UDP-sulfoquinovose synthase | UDP-Glucose + H+, proton + Sulfite => H2O, water + UDP-6-sulfoquinovose | chloroplast | 3.13.1.1 | lcl_NC_029260.1_prot_XP_015639746.1_1729 | -
digalactosyl-diacylglycerol galactohydrolase | H2O, water + Digalactosyl-diacylglycerol => D-Galactose + 1,2-Diacyl-3-beta-D-galactosyl-sn-glycerol | chloroplast | 3.2.1.22 | LOC4348984 | -
acyl-CoA:sn-glycerol-3-phosphate 1-O-acyltransferase | sn-Glycerol 3-phosphate + Acyl-CoA <=> CoA + 2 H+, proton + 1-Acyl-sn-glycerol 3-phosphate | chloroplast | 2.3.1.15 | LOC4349502 | -
ATP:glycerol 3-phosphotransferase | Adenosine 5-triphosphate + Glycerol <=> Adenosine 5-diphosphate + H+, proton + sn-Glycerol 3-phosphate | chloroplast | 2.7.1.30 | Potri.009G122300 or Potri.003G030900 | -
glycerol:NADP+ oxidoreductase | NADP+ + Glycerol => NADPH + H+, proton + D-Glyceraldehyde | chloroplast | 1.1.1.2, 1.1.1.21, 1.1.1.372, 1.1.1.72 | lcl_NC_029260.1_prot_XP_015640121.1_2175 | -

Genes: lcl_NC_029260.1_prot_XP_015639746.1_1729, LOC4349502, LOC4348984, lcl_NC_029260.1_prot_XP_015640121.1_2175, Potri.009G122300, Potri.003G030900

Subsystem: glycerolipid metabolism